bin_007 (David-Lee86/min-com-choc): bis(guanylyl molybdopterin) cofactor sulfurylation
Organism: an organism or community that the file does not name
3 reactions and 2 genes.

1. RXN-21562
   bis(guanylyl molybdopterin) cofactor + a bis(guanylyl molybdopterin) cofactor chaperone -> a [bis(guanylyl molybdopterin) cofactor chaperone]-bis(guanylyl molybdopterin) cofactor  (cytosol)

2. RXN-21550
   a [bis(guanylyl molybdopterin) cofactor chaperone]-bis(guanylyl molybdopterin) cofactor + a [bis(guanylyl molybdopterin) cofactor chaperone]-S-sulfanyl-L-cysteine + a reduced two electron carrier -> a [bis(guanylyl molybdopterin) cofactor chaperone]-L-cysteine + sulfo-bis(guanylyl molybdopterin) cofactor + H2O + an oxidized electron carrier  (cytosol)

3. IscS
   L-cysteine + a [bis(guanylyl molybdopterin) cofactor chaperone]-L-cysteine -> L-alanine + a [bis(guanylyl molybdopterin) cofactor chaperone]-S-sulfanyl-L-cysteine  (cytosol)
   Genes: (bin_007_contig14_501155_501856_+) or (bin_007_contig14_500565_501158_+)

Genes: bin_007_contig14_501155_501856_+, bin_007_contig14_500565_501158_+